iAF692_trimmed (PhysiCelldFBA/PhysiCelldFBA): Oxidative Phosphorylation
Organism: an organism or community that the file does not name
4 reactions and 19 genes.
The model file names no subsystems; reactions are grouped by the subsystem or pathway that their identifiers have in BiGG, VMH, KEGG or MetaCyc, so a group may be only a fragment of its pathway.

reaction | equation | compartment | EC | gene rule | PMID
ATPS4r: ATP synthase (four protons for one ATP) | ADP [cytosol] + 4 H+ [extracellular space] + Phosphate [cytosol] <=> ATP [cytosol] + H2O [cytosol] + 3 H+ [cytosol] | several | 3.6.3.14 | Mbar_A0384 and Mbar_A0385 and Mbar_A0389 and (Mbar_A0391 or Mbar_A0379) and (Mbar_A3102 or Mbar_A0386) and (Mbar_A0390 or Mbar_A0378) and Mbar_A0387 and Mbar_A0392 and (Mbar_A3101 or Mbar_A0388) | -
CA2abc: Calcium transport via ABC system | ATP [cytosol] + Calcium [extracellular space] + H2O [cytosol] => ADP [cytosol] + Calcium [cytosol] + H+ [cytosol] + Phosphate [cytosol] | several | 3.6.3.8 | Mbar_A0500 or Mbar_A0406 | -
PPK2: Polyphosphate kinase | ATP + Diphosphate => ADP + Inorganic triphosphate | cytosol | - | Mbar_A1195 | -
TRDR: Thioredoxin reductase (NADPH) | H+ + NADPH + Oxidized thioredoxin => NADP+ + Reduced thioredoxin | cytosol | 1.8.1.9, 1.6.4.5 | Mbar_A2310 or Mbar_A2898 or Mbar_A0633 | -